# 2-Oxocarboxylic acid metabolism - Eutypa lata
KEGG pathway ela01210
Organism: Eutypa lata (Eukaryotes > Fungi > Ascomycetes > Sordariomycetes)
Genes are placed on KEGG's reference pathway by orthology. The organism may not use every step.
Only part of this genome's gene assignments is listed here.
Class: Pathway map

Valine/isoleucine biosynthesis, pyruvate => valine / 2-oxobutanoate => isoleucine (module M00019, complete in this genome)
1) Pyruvate => (S)-2-Acetolactate. (S)-2-Acetolactate + CO2 <=> 2 Pyruvate (R00226, EC 2.2.1.6). Catalysed by acetolactate synthase I/II/III large subunit: UCREL1_11239, UCREL1_4243; acetolactate synthase I/III small subunit: UCREL1_4821.
2) (S)-2-Acetolactate <=> 3-Hydroxy-3-methyl-2-oxobutanoic acid (R05071, EC 1.1.1.86). Catalysed by ketol-acid reductoisomerase: UCREL1_8038.
3) 3-Hydroxy-3-methyl-2-oxobutanoic acid => (R)-2,3-Dihydroxy-3-methylbutanoate. (R)-2,3-Dihydroxy-3-methylbutanoate + NADP+ <=> 3-Hydroxy-3-methyl-2-oxobutanoic acid + NADPH + H+ (R04440, EC 1.1.1.86). Catalysed by ketol-acid reductoisomerase: UCREL1_8038.
* Alternative to steps 2-3: (S)-2-Acetolactate => (R)-2,3-Dihydroxy-3-methylbutanoate. (R)-2,3-Dihydroxy-3-methylbutanoate + NADP+ <=> (S)-2-Acetolactate + NADPH + H+ (R04439, EC 1.1.1.86). Catalysed by ketol-acid reductoisomerase: UCREL1_8038.
4) (R)-2,3-Dihydroxy-3-methylbutanoate => 3-Methyl-2-oxobutanoic acid. (R)-2,3-Dihydroxy-3-methylbutanoate <=> 3-Methyl-2-oxobutanoic acid + H2O (R04441, EC 4.2.1.9). Catalysed by dihydroxy-acid dehydratase: UCREL1_10248, UCREL1_336.
5) 3-Methyl-2-oxobutanoic acid <=> L-Valine. L-Valine + 2-Oxoglutarate <=> 3-Methyl-2-oxobutanoic acid + L-Glutamate (R01214, EC 2.6.1.42). Catalysed by branched-chain amino acid aminotransferase: UCREL1_1876, UCREL1_5265, UCREL1_6992, UCREL1_8898.
6) New starting compound: 2-Oxobutanoate => (S)-2-Aceto-2-hydroxybutanoate. Pyruvate + 2-Oxobutanoate <=> (S)-2-Aceto-2-hydroxybutanoate + CO2 (R08648, EC 2.2.1.6). Catalysed by acetolactate synthase I/II/III large subunit: UCREL1_11239, UCREL1_4243; acetolactate synthase I/III small subunit: UCREL1_4821.
7) (S)-2-Aceto-2-hydroxybutanoate <=> (R)-3-Hydroxy-3-methyl-2-oxopentanoate (R05069, EC 1.1.1.86). Catalysed by ketol-acid reductoisomerase: UCREL1_8038.
8) (R)-3-Hydroxy-3-methyl-2-oxopentanoate => (R)-2,3-Dihydroxy-3-methylpentanoate. (R)-2,3-Dihydroxy-3-methylpentanoate + NADP+ <=> (R)-3-Hydroxy-3-methyl-2-oxopentanoate + NADPH + H+ (R05068, EC 1.1.1.86). Catalysed by ketol-acid reductoisomerase: UCREL1_8038.
9) (R)-2,3-Dihydroxy-3-methylpentanoate => (S)-3-Methyl-2-oxopentanoic acid. (R)-2,3-Dihydroxy-3-methylpentanoate <=> (S)-3-Methyl-2-oxopentanoic acid + H2O (R05070, EC 4.2.1.9). Catalysed by dihydroxy-acid dehydratase: UCREL1_10248, UCREL1_336.
10) (S)-3-Methyl-2-oxopentanoic acid <=> L-Isoleucine. L-Isoleucine + 2-Oxoglutarate <=> (S)-3-Methyl-2-oxopentanoic acid + L-Glutamate (R02199, EC 2.6.1.42). Catalysed by branched-chain amino acid aminotransferase: UCREL1_1876, UCREL1_5265, UCREL1_6992, UCREL1_8898.

Citrate cycle, first carbon oxidation, oxaloacetate => 2-oxoglutarate (module M00010, complete in this genome)
1) Oxaloacetate + Acetyl-CoA => Citrate. Citrate + CoA <=> Acetyl-CoA + H2O + Oxaloacetate (R00351, EC 2.3.3.1). Catalysed by citrate synthase: UCREL1_10582, UCREL1_2865, UCREL1_6742, UCREL1_7443, UCREL1_9269.
2) Citrate => Isocitrate. Citrate <=> cis-Aconitate + H2O (R01325, EC 4.2.1.3). Catalysed by aconitate hydratase: UCREL1_7711. Then: Isocitrate <=> cis-Aconitate + H2O (R01900, EC 4.2.1.3). Catalysed by aconitate hydratase: UCREL1_7711. Alternatively: Citrate <=> Isocitrate (R01324, EC 4.2.1.3). Catalysed by aconitate hydratase: UCREL1_7711.
3) Isocitrate => 2-Oxoglutarate. Isocitrate + NADP+ <=> Oxalosuccinate + NADPH + H+ (R01899, EC 1.1.1.42). Catalysed by isocitrate dehydrogenase: UCREL1_8502. Then: Oxalosuccinate <=> 2-Oxoglutarate + CO2 (R00268, EC 1.1.1.42). Catalysed by isocitrate dehydrogenase: UCREL1_8502. Alternatively: Isocitrate + NADP+ <=> 2-Oxoglutarate + CO2 + NADPH + H+ (R00267, EC 1.1.1.42). Catalysed by isocitrate dehydrogenase: UCREL1_8502. Alternatively: Isocitrate + NAD+ <=> 2-Oxoglutarate + CO2 + NADH + H+ (R00709, EC 1.1.1.41). Catalysed by isocitrate dehydrogenase (NAD+): UCREL1_10632, UCREL1_5833.

Leucine biosynthesis, 2-oxoisovalerate => 2-oxoisocaproate (module M00432, complete in this genome)
1) 3-Methyl-2-oxobutanoic acid + Acetyl-CoA => alpha-Isopropylmalate. alpha-Isopropylmalate + CoA <=> Acetyl-CoA + 3-Methyl-2-oxobutanoic acid + H2O (R01213, EC 2.3.3.13). Catalysed by 2-isopropylmalate synthase: UCREL1_10312.
2) alpha-Isopropylmalate => (2R,3S)-3-Isopropylmalate. alpha-Isopropylmalate <=> 2-Isopropylmaleate + H2O (R03968, EC 4.2.1.33). Catalysed by 3-isopropylmalate dehydratase: UCREL1_4882. Then: (2R,3S)-3-Isopropylmalate <=> 2-Isopropylmaleate + H2O (R04001, EC 4.2.1.33). Catalysed by 3-isopropylmalate dehydratase: UCREL1_4882.
3) (2R,3S)-3-Isopropylmalate => 4-Methyl-2-oxopentanoate. (2R,3S)-3-Isopropylmalate + NAD+ <=> (2S)-2-Isopropyl-3-oxosuccinate + NADH + H+ (R04426, EC 1.1.1.85). Catalysed by 3-isopropylmalate dehydrogenase: UCREL1_7031. Then: 4-Methyl-2-oxopentanoate + CO2 <=> (2S)-2-Isopropyl-3-oxosuccinate (R01652). Non-enzymatic.

Lysine biosynthesis, 2-oxoglutarate => 2-oxoadipate (module M00433, complete in this genome)
1) 2-Oxoglutarate + Acetyl-CoA => (R)-2-Hydroxybutane-1,2,4-tricarboxylate. Acetyl-CoA + H2O + 2-Oxoglutarate <=> (R)-2-Hydroxybutane-1,2,4-tricarboxylate + CoA (R00271, EC 2.3.3.14). Catalysed by homocitrate synthase: UCREL1_11150.
2) (R)-2-Hydroxybutane-1,2,4-tricarboxylate => (Z)-But-1-ene-1,2,4-tricarboxylate. Reaction R03444.
3) (Z)-But-1-ene-1,2,4-tricarboxylate => Homoisocitrate. Homoisocitrate <=> (Z)-But-1-ene-1,2,4-tricarboxylate + H2O (R04371, EC 4.2.1.36). Catalysed by homoaconitate hydratase: UCREL1_5880.
4) Homoisocitrate => 2-Oxoadipate. Homoisocitrate + NAD+ <=> 2-Oxoadipate + CO2 + NADH + H+ (R01934, EC 1.1.1.87). Catalysed by homoisocitrate dehydrogenase: UCREL1_9930.

Ornithine biosynthesis, glutamate => ornithine (module M00028, partly present)
1) L-Glutamate => N-Acetyl-L-glutamate. Acetyl-CoA + L-Glutamate <=> CoA + N-Acetyl-L-glutamate (R00259, EC 2.3.1.1). Catalysed by amino-acid N-acetyltransferase: UCREL1_9880; glutamate N-acetyltransferase / amino-acid N-acetyltransferase: UCREL1_8696.
2) N-Acetyl-L-glutamate => N-Acetyl-L-glutamate 5-phosphate. Reaction R02649.
3) N-Acetyl-L-glutamate 5-phosphate => N-Acetyl-L-glutamate 5-semialdehyde. Reaction R03443.
4) N-Acetyl-L-glutamate 5-semialdehyde => N-Acetylornithine. N-Acetylornithine + 2-Oxoglutarate <=> N-Acetyl-L-glutamate 5-semialdehyde + L-Glutamate (R02283, EC 2.6.1.11). Catalysed by acetylornithine aminotransferase: UCREL1_8071.
5) N-Acetylornithine => L-Ornithine. N-Acetylornithine + H2O <=> Acetate + L-Ornithine (R00669, EC 3.5.1.16). Catalysed by acetylornithine deacetylase: UCREL1_2578, UCREL1_2869. Alternatively: N-Acetylornithine + L-Glutamate <=> L-Ornithine + N-Acetyl-L-glutamate (R02282, EC 2.3.1.35). Catalysed by glutamate N-acetyltransferase / amino-acid N-acetyltransferase: UCREL1_8696.

Further reactions
* D-erythro-3-Methylmalate => 2-Oxobutanoate. 2-Oxobutanoate + CO2 + NADH + H+ <=> D-erythro-3-Methylmalate + NAD+ (R00994, EC 1.1.1.85). Catalysed by 3-isopropylmalate dehydrogenase: UCREL1_7031.
* L-Aspartate => 4-Phospho-L-aspartate. ATP + L-Aspartate <=> ADP + 4-Phospho-L-aspartate (R00480, EC 2.7.2.4). Catalysed by aspartate kinase: UCREL1_9510.
* 4-Phospho-L-aspartate => L-Aspartate 4-semialdehyde. L-Aspartate 4-semialdehyde + Orthophosphate + NADP+ <=> 4-Phospho-L-aspartate + NADPH + H+ (R02291, EC 1.2.1.11). Catalysed by aspartate-semialdehyde dehydrogenase: UCREL1_1217.
* 2-Oxoglutarate <=> L-Glutamate. L-Alanine + 2-Oxoglutarate <=> Pyruvate + L-Glutamate (R00258, EC 2.6.1.2). Catalysed by alanine transaminase: UCREL1_11213.
* Links 2-Oxoglutarate + L-Phenylalanine and L-Glutamate + Phenylpyruvate. L-Phenylalanine + 2-Oxoglutarate <=> Phenylpyruvate + L-Glutamate (R00694, EC 2.6.1.1, 2.6.1.5, 2.6.1.57). Catalysed by aromatic amino acid aminotransferase I / 2-aminoadipate transaminase: UCREL1_11541; aspartate aminotransferase, cytoplasmic: UCREL1_4128; aspartate aminotransferase, mitochondrial: UCREL1_3343.
* Links 2-Oxoglutarate + L-Tyrosine and L-Glutamate + 3-(4-Hydroxyphenyl)pyruvate. L-Tyrosine + 2-Oxoglutarate <=> 3-(4-Hydroxyphenyl)pyruvate + L-Glutamate (R00734, EC 2.6.1.1, 2.6.1.5, 2.6.1.57). Catalysed by aromatic amino acid aminotransferase I / 2-aminoadipate transaminase: UCREL1_11541; aspartate aminotransferase, cytoplasmic: UCREL1_4128; aspartate aminotransferase, mitochondrial: UCREL1_3343.
* 2-Oxoglutarate => Succinyl-CoA. 2-Oxoglutarate + CoA + NAD+ <=> Succinyl-CoA + CO2 + NADH + H+ (R08549, EC 1.2.1.105). Catalysed by 2-oxoglutarate dehydrogenase E1 component: UCREL1_930; dihydrolipoyl dehydrogenase: UCREL1_3410; 2-oxoglutarate dehydrogenase E2 component (dihydrolipoamide succinyltransferase): UCREL1_3401.
* Homoisocitrate => Oxaloglutarate. Homoisocitrate + NAD+ <=> Oxaloglutarate + NADH + H+ (R04862, EC 1.1.1.87). Catalysed by homoisocitrate dehydrogenase: UCREL1_9930.
* Oxaloglutarate => 2-Oxoadipate. Oxaloglutarate <=> 2-Oxoadipate + CO2 (R01936, EC 1.1.1.87). Catalysed by homoisocitrate dehydrogenase: UCREL1_9930.
* 2-Oxoadipate => Glutaryl-CoA. 2-Oxoadipate + CoA + NAD+ <=> Glutaryl-CoA + CO2 + NADH + H+ (R01933, EC 1.2.1.-). Catalysed by dihydrolipoyl dehydrogenase: UCREL1_3410; 2-oxoglutarate dehydrogenase E2 component (dihydrolipoamide succinyltransferase): UCREL1_3401.
* 2-Oxoadipate <=> L-2-Aminoadipate. L-2-Aminoadipate + 2-Oxoglutarate <=> 2-Oxoadipate + L-Glutamate (R01939, EC 2.6.1.39). Catalysed by aromatic amino acid aminotransferase I / 2-aminoadipate transaminase: UCREL1_11541.
* Pyruvate => Acetyl-CoA. Pyruvate + CoA + NAD+ <=> Acetyl-CoA + CO2 + NADH + H+ (R00209, EC 1.2.1.104). Catalysed by pyruvate dehydrogenase E1 component subunit alpha: UCREL1_10520; pyruvate dehydrogenase E1 component subunit beta: UCREL1_1696; dihydrolipoyl dehydrogenase: UCREL1_3410; pyruvate dehydrogenase E2 component (dihydrolipoyllysine-residue acetyltransferase): UCREL1_5755.
* 3-Methyl-2-oxobutanoic acid => 2-Methylpropanoyl-CoA. 3-Methyl-2-oxobutanoic acid + CoA + NAD+ <=> 2-Methylpropanoyl-CoA + CO2 + NADH + H+ (R01210, EC 1.2.1.25). Catalysed by 2-oxoisovalerate dehydrogenase E1 component subunit beta: UCREL1_2467; dihydrolipoyl dehydrogenase: UCREL1_3410.
* 2-Oxobutanoate <=> (S)-2-Aminobutanoate. (S)-2-Aminobutanoate + 2-Oxoglutarate <=> 2-Oxobutanoate + L-Glutamate (R10991, EC 2.6.1.42). Catalysed by branched-chain amino acid aminotransferase: UCREL1_1876, UCREL1_5265, UCREL1_6992, UCREL1_8898.
* (S)-3-Methyl-2-oxopentanoic acid => (S)-2-Methylbutanoyl-CoA. (S)-3-Methyl-2-oxopentanoic acid + CoA + NAD+ <=> (S)-2-Methylbutanoyl-CoA + CO2 + NADH + H+ (R03171, EC 1.2.1.25). Catalysed by 2-oxoisovalerate dehydrogenase E1 component subunit beta: UCREL1_2467; dihydrolipoyl dehydrogenase: UCREL1_3410.
* Oxaloacetate <=> L-Aspartate. L-Aspartate + 2-Oxoglutarate <=> Oxaloacetate + L-Glutamate (R00355, EC 2.6.1.1). Catalysed by aspartate aminotransferase, cytoplasmic: UCREL1_4128; aspartate aminotransferase, mitochondrial: UCREL1_3343.
* alpha-Isopropylmalate => (2R,3S)-3-Isopropylmalate. (2R,3S)-3-Isopropylmalate <=> alpha-Isopropylmalate (R10170, EC 4.2.1.33). Catalysed by 3-isopropylmalate dehydratase: UCREL1_4882.
* (2R,3S)-3-Isopropylmalate => 4-Methyl-2-oxopentanoate. (2R,3S)-3-Isopropylmalate + NAD+ <=> 4-Methyl-2-oxopentanoate + CO2 + NADH + H+ (R10052, EC 1.1.1.85). Catalysed by 3-isopropylmalate dehydrogenase: UCREL1_7031.
* 4-Methyl-2-oxopentanoate <=> L-Leucine. L-Leucine + 2-Oxoglutarate <=> 4-Methyl-2-oxopentanoate + L-Glutamate (R01090, EC 2.6.1.42). Catalysed by branched-chain amino acid aminotransferase: UCREL1_1876, UCREL1_5265, UCREL1_6992, UCREL1_8898.
* 4-Methyl-2-oxopentanoate => 3-Methylbutanoyl-CoA. 4-Methyl-2-oxopentanoate + CoA + NAD+ <=> 3-Methylbutanoyl-CoA + CO2 + NADH + H+ (R01651, EC 1.2.1.25). Catalysed by 2-oxoisovalerate dehydrogenase E1 component subunit beta: UCREL1_2467; dihydrolipoyl dehydrogenase: UCREL1_3410.
* L-Alanine <=> Pyruvate. L-Alanine + Glyoxylate <=> Pyruvate + Glycine (R00369, EC 2.6.1.44). Catalysed by alanine-glyoxylate transaminase / serine-glyoxylate transaminase / serine-pyruvate transaminase: UCREL1_265.
* Links 2-Oxo-5-methylthiopentanoic acid and Homomethionine. 2-Oxo-5-methylthiopentanoic acid + L-Amino acid <=> Homomethionine + 2-Oxo acid (R08622, EC 2.6.1.-). Catalysed by branched-chain amino acid aminotransferase: UCREL1_1876, UCREL1_5265, UCREL1_6992, UCREL1_8898.
* Links 2-Oxo-6-methylthiohexanoic acid and Dihomomethionine. 2-Oxo-6-methylthiohexanoic acid + L-Amino acid <=> Dihomomethionine + 2-Oxo acid (R08626, EC 2.6.1.-). Catalysed by branched-chain amino acid aminotransferase: UCREL1_1876, UCREL1_5265, UCREL1_6992, UCREL1_8898.

Modules complete in this genome
* Valine/isoleucine biosynthesis, pyruvate => valine / 2-oxobutanoate => isoleucine (M00019)
* Citrate cycle, first carbon oxidation, oxaloacetate => 2-oxoglutarate (M00010)
* Citrate cycle, second carbon oxidation, 2-oxoglutarate => oxaloacetate (M00011)
* Lysine biosynthesis, 2-oxoglutarate => 2-oxoadipate (M00433)
* Leucine biosynthesis, 2-oxoisovalerate => 2-oxoisocaproate (M00432)
* Pyruvate oxidation, pyruvate => acetyl-CoA (M00307)
